Pantothenate and CoA biosynthesis in Anaerostipes caccae (metagenomic species pangenome msp_0200)
Subsystem of Gut microbiome atlas model msp_0200, a genome-scale metabolic model of Anaerostipes caccae (metagenomic species pangenome msp_0200). It holds 14 reactions.
The model file names no subsystems; reactions are grouped by the subsystem or pathway that their identifiers have in BiGG, VMH, KEGG or MetaCyc, so a group may be only a fragment of its pathway.

1. 2-Acetolactate pyruvate-lyase (carboxylating) (rxn00003), EC 2.2.1.6, 4.1.3.18
   2 Pyruvate + H+ -> CO2 + ALCTT  (cytosol)

2. 2,3-Dihydroxy-3-methylbutanoate:NADP+ oxidoreductase (isomerizing) (rxn02186), EC 1.1.1.86
   NADPH + H+ + ALCTT -> NADP + 2,3-Dihydroxy-isovalerate  (cytosol)

3. 2,3-Dihydroxy-3-methylbutanoate hydro-lyase (rxn00898), EC 4.2.1.9
   2,3-Dihydroxy-isovalerate -> H2O + 3-Methyl-2-oxobutanoate  (cytosol)

4. 5,10-Methylenetetrahydrofolate:3-methyl-2-oxobutanoate (rxn00912), EC 2.1.2.11
   H2O + 3-Methyl-2-oxobutanoate + 5-10-Methylenetetrahydrofolate <-> Tetrahydrofolate + 2-Dehydropantoate  (cytosol)

5. (R)-Pantoate:NADP+ 2-oxidoreductase (rxn01790), EC 1.1.1.169
   NADPH + H+ + 2-Dehydropantoate -> NADP + Pantoate  (cytosol)

6. ATP:pantothenate 4'-phosphotransferase (rxn02128), EC 2.7.1.33, 2.7.1.34
   ATP + Pantetheine -> ADP + Phosphopantetheine  (cytosol)

7. ATP:pantetheine-4'-phosphate adenylyltransferase (rxn02175), EC 2.7.7.3
   ATP + Phosphopantetheine <-> PPi + Dephospho-CoA  (cytosol)

8. ATP:dephospho-CoA 3'-phosphotransferase (rxn00100), EC 2.7.1.24
   ATP + Dephospho-CoA -> ADP + CoA  (cytosol)

9. Dephospho-CoA nucleotidohydrolase (rxn02176), EC 3.6.1.9
   H2O + Dephospho-CoA -> AMP + Phosphopantetheine  (cytosol)

10. ATP:pantothenate 4'-phosphotransferase (rxn03047), EC 2.7.1.33
   ATP + N-Pantothenoylcysteine <-> ADP + (R)-4'-Phosphopantothenoyl-L-cysteine  (cytosol)

11. N-[(R)-4'-Phosphopantothenoyl]-L-cysteine carboxy-lyase (rxn02341), EC 4.1.1.36
   H+ + (R)-4'-Phosphopantothenoyl-L-cysteine -> CO2 + Phosphopantetheine  (cytosol)

12. CoA:apo-[acyl-carrier-protein] pantetheinephosphotransferase (rxn06023), EC 2.7.8.7
   CoA + apo-ACP -> Adenosine 3-5-bisphosphate + ACP  (cytosol)

13. ATP:pantothenate 4'-phosphotransferase (rxn12510), EC 2.7.1.33
   ATP + PAN -> ADP + 4-phosphopantothenate  (cytosol)

14. phosphopantothenate-cysteine ligase (rxn09177), EC 6.3.2.5
   CTP + L-Cysteine + 4-phosphopantothenate -> PPi + CMP + (R)-4'-Phosphopantothenoyl-L-cysteine  (cytosol)